Path2Models BMID000000142196: Styrene degradation
Organism: Streptococcus suis D12
2 reactions and 1 gene.
The model assigns no subsystems; reactions are grouped by the KEGG pathway of their KEGG reaction, so a group may be only a fragment of its pathway. Arrows are two-way because the pipeline did not curate directions.

reaction | equation | compartment | EC | gene rule | PMID
MNXR706_i: 2-phenylacetamide amidohydrolase | H(+) + H2O + 2-phenylacetamide ⇌ H(+) + NH4(+) + phenylacetate | intracellular | 3.5.1.4 | SSUD12_0288 | -
MNXR55043_i: R05551 | H2O + acrylamide ⇌ acrylate + NH4(+) | intracellular | 3.5.1.4, 3.5.1.49 | SSUD12_0288 | -